One subsystem of Path2Models BMID000000141041, a genome-scale metabolic model of Scheffersomyces stipitis (strain ATCC 58785 / CBS 6054 / NBRC 10063 / NRRL Y-11545): 45 reactions and 36 genes.
The model assigns no subsystems; reactions are grouped by the KEGG pathway of their KEGG reaction, so a group may be only a fragment of its pathway. Arrows are two-way because the pipeline did not curate directions.

reaction | equation | compartment | EC | gene rule | PMID
CDP-diacylglycerol:L-serine 3-phosphatidyltransferase | H(+) + CMP + 3-sn-phosphatidyl-L-serine <=> a CDP-diacylglycerol + L-serine | intracellular | 2.7.8.8 | CHO1 [PICST_51913] | -
CDP-diacylglycerol:myo-inositol 3-phosphatidyltransferase | H(+) + CMP + a 1-phosphatidyl-1D-myo-inositol <=> myo-inositol + a CDP-diacylglycerol | intracellular | 2.7.8.11 | PIS1 [PICST_28132] | -
CTP:phosphatidate cytidyltransferase | H(+) + diphosphate(3-) + a CDP-diacylglycerol <=> H(+) + a 1,2-diacylglycerol-3-phosphate + CTP(3-) | intracellular | 2.7.7.41 | CDS1 [PICST_78259] | -
1,2-diacyl-sn-glycerol 3-phosphate phosphohydrolase | 1,2-diacyl-sn-glycerol + phosphate <=> a 1,2-diacylglycerol-3-phosphate + H2O | intracellular | 3.1.3.4, 3.1.3.81 | SMP2 [PICST_81508] or PICST_56382 | -
acyl-CoA:1-acyl-sn-glycerol-3-phosphate 2-O-acyltransferase | a 1,2-diacylglycerol-3-phosphate + CoA <=> 1-acyl-sn-glycerol 3-phosphate + acyl-CoA | intracellular | 2.3.1.51 | PICST_40606 or LPT1 [PICST_61839] or SLC1 [PICST_77657] | -
acyl-CoA:sn-glycerol-3-phosphate 1-O-acyltransferase | CoA + 1-acyl-sn-glycerol 3-phosphate <=> acyl-CoA + sn-glycerol 3-phosphate(2-) | intracellular | 2.3.1.15 | SCT2 [PICST_45343] or SCT1 [PICST_81897] | -
Acyl-CoA:glycerone-phosphate O-acyltransferase | CoA + 1-acylglycerone 3-phosphate <=> acyl-CoA + glycerone phosphate | intracellular | 2.3.1.42 | SCT2 [PICST_45343] or SCT1 [PICST_81897] | -
Acyl-CoA:1-acyl-sn-glycero-3-phosphocholine O-acyltransferase | a 1,2-diacyl-sn-glycero-3-phosphocholine + CoA <=> acyl-CoA + 1-acylglycerophosphocholine | intracellular | 2.3.1.23, 2.3.1.51 | LPT1 [PICST_61839] | -
Phosphatidylcholine 2-acylhydrolase | H(+) + fatty acid anion + 1-acylglycerophosphocholine <=> H(+) + a 1,2-diacyl-sn-glycero-3-phosphocholine + H2O | intracellular | 3.1.1.4 | PICST_40606 | -
Phosphatidylcholine phosphatidohydrolase | H(+) + a 1,2-diacylglycerol-3-phosphate + choline <=> a 1,2-diacyl-sn-glycero-3-phosphocholine + H2O | intracellular | 3.1.4.4 | PLD1 [PICST_81277] | -
S-Adenosyl-L-methionine:phosphatidyl-N-dimethylethanolamine N-methyltransferase | H(+) + a 1,2-diacyl-sn-glycero-3-phosphocholine + S-adenosyl-L-homocysteine <=> S-adenosyl-L-methionine + phosphatidyl-N,N-dimethylethanolamine | intracellular | 2.1.1.16, 2.1.1.71 | OPI3 [PICST_56448] | -
S-Adenosyl-L-methionine:phosphatidyl-N-methylethanolamine N-methyltransferase | H(+) + S-adenosyl-L-homocysteine + phosphatidyl-N,N-dimethylethanolamine <=> S-adenosyl-L-methionine + phosphatidyl-N-methylethanolamine | intracellular | 2.1.1.16, 2.1.1.71 | OPI3 [PICST_56448] | -
S-Adenosyl-L-methionine:phosphatidylethanolamine N-methyltransferase | H(+) + S-adenosyl-L-homocysteine + phosphatidyl-N-methylethanolamine <=> S-adenosyl-L-methionine + sn-glycero-3-phosphoethanolamine zwitterion | intracellular | 2.1.1.17 | CHO2 [PICST_57055] | -
S-adenosyl-L-methionine:1,2-diacyl-sn-glycerol 3-amino-3-carboxypropyltransferase | H(+) + a diacylglycerolhomoserine + 5'-S-methyl-5'-thioadenosine <=> S-adenosyl-L-methionine + 1,2-diacyl-sn-glycerol | intracellular | - | BTA1 [PICST_32640] | -
CDPethanolamine:1,2-diacylglycerol ethanolaminephosphotransferase | H(+) + CMP + sn-glycero-3-phosphoethanolamine zwitterion <=> CDP-ethanolamine(1-) + 1,2-diacyl-sn-glycerol | intracellular | 2.7.8.1 | EPT1 [PICST_40464] | -
CTP:1,2-diacyl-sn-glycerol 3-phosphotransferase | H(+) + a 1,2-diacylglycerol-3-phosphate + CDP <=> 1,2-diacyl-sn-glycerol + CTP(3-) | intracellular | 2.7.1.174 | PICST_56382 or SMP2 [PICST_81508] | -
ATP:1,2-diacylglycerol 3-phosphotransferase | H(+) + a 1,2-diacylglycerol-3-phosphate + ADP <=> ATP + 1,2-diacyl-sn-glycerol | intracellular | 2.7.1.107 | PICST_56382 or SMP2 [PICST_81508] | -
CTP:choline-phosphate cytidylyltransferase | H(+) + choline phosphate + CTP(3-) <=> H(+) + diphosphate(3-) + CDP-choline(1-) | intracellular | 2.7.7.15 | PCT1 [PICST_31198] | -
CTP:ethanolamine-phosphate cytidylyltransferase | H(+) + diphosphate(3-) + CDP-ethanolamine(1-) <=> H(+) + phosphoethanolamine + CTP(3-) | intracellular | 2.7.7.14 | MUQ1 [PICST_76493] | -
ATP:ethanolamine O-phosphotransferase | H(+) + phosphoethanolamine + ADP <=> ethanolamine + ATP | intracellular | 2.7.1.82 | EKI1 [PICST_59919] | -
Phosphatidylethanolamine phosphatidohydrolase | H2O + sn-glycero-3-phosphoethanolamine zwitterion <=> a 1,2-diacylglycerol-3-phosphate + ethanolamine | intracellular | 3.1.4.4 | PLD1 [PICST_81277] | -
sn-Glycero-3-phosphoethanolamine glycerophosphohydrolase | H2O + sn-glycero-3-phosphoethanolamine zwitterion <=> H(+) + ethanolamine + sn-glycerol 3-phosphate(2-) | intracellular | 3.1.4.2, 3.1.4.46 | GLP1 [PICST_35844] | -
L-1-phosphatidylethanolamine:L-serine phosphatidyltransferase | ethanolamine + 3-sn-phosphatidyl-L-serine <=> sn-glycero-3-phosphoethanolamine zwitterion + L-serine | intracellular | 2.7.8.29 | PSD1 [PICST_32693] or PSD2 [PICST_40695] | -
Phosphatidylethanolamine 2-acylhydrolase | H2O + sn-glycero-3-phosphoethanolamine zwitterion <=> H(+) + fatty acid anion + 1-acyl-sn-glycero-3-phosphoethanolamine | intracellular | 3.1.1.4 | PICST_40606 | -
1-Acyl-sn-glycero-3-phosphoethanolamine aldehydohydrolase | H2O + 1-acyl-sn-glycero-3-phosphoethanolamine <=> H(+) + sn-glycero-3-phosphoethanolamine zwitterion + fatty acid anion | intracellular | 3.1.1.5 | PICST_33358 or PLB6 [PICST_48846] or PLB5 [PICST_69971] or PLB4.5 [PICST_81360] or PLB3 [PICST_82807] | -
L-2-Lysophosphatidylethanolamine aldehydohydrolase | H2O + 2-acyl-sn-glycero-3-phosphoethanolamine <=> sn-glycero-3-phosphoethanolamine zwitterion + fatty acid anion | intracellular | 3.1.1.5 | PICST_33358 | -
R02744 | H2O + 2-acylglycerophosphocholine <=> H(+) + L-alpha-glycerophosphocholine + fatty acid anion | intracellular | 3.1.1.5 | PICST_33358 | -
1-Acyl-sn-glycero-3-phosphocholine acylhydrolase | H2O + 1-acylglycerophosphocholine <=> L-alpha-glycerophosphocholine + fatty acid anion | intracellular | 3.1.1.4, 3.1.1.5 | PICST_33358 or PLB6 [PICST_48846] or PLB5 [PICST_69971] or PLB4.5 [PICST_81360] or PLB3 [PICST_82807] | -
cardiolipin acylhydrolase | H2O + a cardiolipin <=> H(+) + a monolysocardiolipin + fatty acid anion | intracellular | 3.1.1.- | PICST_46178 or PICST_47288 | -
R09037 | CoA + a cardiolipin <=> a monolysocardiolipin + acyl-CoA | intracellular | 2.3.1.- | TAZ1 [PICST_89421] | -
Acyl-CoA:1-acyl-sn-glycero-3-phosphoethanolamine O-acyltransferase | CoA + sn-glycero-3-phosphoethanolamine zwitterion <=> acyl-CoA + 1-acyl-sn-glycero-3-phosphoethanolamine | intracellular | 2.3.1.23, 2.3.1.51 | LPT1 [PICST_61839] | -
acyl-CoA:1-acyl-sn-glycero-3-phosphoinositol O-acyltransferase | CoA + a 1-phosphatidyl-1D-myo-inositol <=> acyl-CoA + 1-acylglycerophosphoinositol | intracellular | 2.3.1.-, 2.3.1.51 | LPT1 [PICST_61839] | -
acyl-CoA:1-acyl-sn-glycero-3-phosphoglycerol O-acyltransferase | CoA + sn-glycerol 3-phosphate(2-) <=> acyl-CoA + 1-acyl-sn-glycero-3-phosphoglycerol | intracellular | 2.3.1.-, 2.3.1.51 | LPT1 [PICST_61839] | -
acyl-CoA:1-acyl-sn-glycero-3-phosphoserine O-acyltransferase | CoA + 3-sn-phosphatidyl-L-serine <=> 1-acyl-sn-glycero-3-phosphoserine + acyl-CoA | intracellular | 2.3.1.-, 2.3.1.51 | LPT1 [PICST_61839] | -
sn-Glycero-3-phosphocholine glycerophosphohydrolase | H2O + L-alpha-glycerophosphocholine <=> H(+) + sn-glycerol 3-phosphate(2-) + choline | intracellular | 3.1.4.2, 3.1.4.46 | GLP1 [PICST_35844] | -
ATP:choline phosphotransferase | H(+) + choline phosphate + ADP <=> ATP + choline | intracellular | 2.7.1.32 | CKT1 [PICST_28965] | -
Phosphocholine phosphohydrolase | H2O + choline phosphate <=> phosphate + choline | intracellular | 2.7.7.15, 3.1.3.75 | CKT1 [PICST_28965] | -
sn-Glycerol-3-phosphate:NAD+ 2-oxidoreductase | H(+) + NADH(2-) + glycerone phosphate <=> sn-glycerol 3-phosphate(2-) + NAD(+) | intracellular | 1.1.1.261, 1.1.1.8, 1.1.1.94 | GPD1 [PICST_83071] or GPD2 [PICST_90446] | -
sn-Glycerol-3-phosphate:(acceptor) 2-oxidoreductase | H(+) + sn-glycerol 3-phosphate(2-) + FAD <=> H(+) + FADH2 + glycerone phosphate | intracellular | 1.1.5.3, 1.1.99.5 | GUT2 [PICST_68764] | -
CDP-diacylglycerol:sn-glycerol-3-phosphate 3-phosphatidyltransferase | H(+) + CMP + 3-(3-sn-phosphatidyl)-sn-glycerol 1-phosphate <=> a CDP-diacylglycerol + sn-glycerol 3-phosphate(2-) | intracellular | 2.7.8.5 | PEL1 [PICST_63914] | -
CDP-diacylglycerol:phosphatidylglycerol 3-phosphatidyltransferase | H(+) + CMP + a cardiolipin <=> a CDP-diacylglycerol + sn-glycerol 3-phosphate(2-) | intracellular | 2.7.8.-, 2.7.8.5 | PICST_52642 | -
R07390 | alditol + a cardiolipin <=> 2 sn-glycerol 3-phosphate(2-) | intracellular | 2.7.8.- | PICST_52642 | -
Phsophatidyl-L-serine carboxy-lyase | H(+) + 3-sn-phosphatidyl-L-serine <=> CO(2) + sn-glycero-3-phosphoethanolamine zwitterion | intracellular | 4.1.1.65 | PSD1 [PICST_32693] or PSD2 [PICST_40695] | -
S-adenosylmethionine:diacylglycerylhomoserine N-methyltransferase (diacylglyceryl-N,N,N-trimethylhomoserine-forming) | 3 H(+) + a diacylglyceryl-N,N,N-trimethylhomoserine + 3 S-adenosyl-L-homocysteine <=> a diacylglycerolhomoserine + 3 S-adenosyl-L-methionine | intracellular | - | BTA1 [PICST_32640] | -
R02756 | H(+) + 1-acylglycerone 3-phosphate + NADPH <=> 1-acyl-sn-glycerol 3-phosphate + NADP(+) | intracellular | 1.1.1.101 | PICST_85576 | -

Genes: CHO1, SMP2, PICST_56382, PICST_40606, LPT1, SLC1, SCT2, SCT1, PIS1, PCT1, CKT1, MUQ1, EKI1, PLD1, GLP1, GPD1, GPD2, GUT2, EPT1, PICST_33358, PLB6, PLB5, PLB4.5, PLB3, CDS1, PICST_85576, PSD1, PSD2, CHO2, PEL1, PICST_52642, TAZ1, PICST_46178, PICST_47288, BTA1, OPI3

Subsystem: Glycerophospholipid metabolism